One subsystem of Latilactobacillus_fuchuensis_ELA214068_testmultiplegenomes (TheMEMOLab/SalmonMicrobialGenomeAtlas_SMGA), a genome-scale metabolic model of Latilactobacillus fuchuensis: 4 reactions and 2 genes.

1. Dimethylallyltranstransferase, EC 2.5.1.1
   Dimethylallyl diphosphate + Isopentenyl diphosphate → Geranyl diphosphate + Diphosphate  (cytosol)

2. Geranyltranstransferase, EC 2.5.1.10
   Geranyl diphosphate + Isopentenyl diphosphate → Farnesyl diphosphate + Diphosphate  (cytosol)
   Genes: Latilactobacillus_fuchuensis_ELA214068__testmultiplegenomes.RAST.CDS.1240

3. Farnesyltranstransferase (Trans, Trans, Cis-Geranylgeranyl Diphosphate-Generating), EC 2.5.1.-
   Farnesyl diphosphate + Isopentenyl diphosphate → Diphosphate + trans,trans,cis-Geranylgeranyl diphosphate  (cytosol)
   Genes: Latilactobacillus_fuchuensis_ELA214068__testmultiplegenomes.RAST.CDS.1506

4. (R)-Mevalonate:NADP+ Oxidoreductase (Coa Acylating)
   CoA + (R)-mevalonate + 2 NADP+ ⇌ 2 H+ + Hydroxymethylglutaryl-CoA + 2 NADPH  (cytosol)

Genes: Latilactobacillus_fuchuensis_ELA214068__testmultiplegenomes.RAST.CDS.1506, Latilactobacillus_fuchuensis_ELA214068__testmultiplegenomes.RAST.CDS.1240

Subsystem: Cholesterol metabolism